Histidine metabolism in Clostridioides difficile QCD 63q42
Subsystem of AGORA2 Clostridioides difficile QCD 63q42, a genome-scale metabolic model of Clostridioides difficile QCD 63q42, version 2.01. It holds 16 reactions and 20 genes.

1. 4-imidazolone-5-propanoate:oxygen oxidoreductase (4IDZLOR)
   Hydrogen peroxide + Hydantoin-5-propionate <-> 4-Imidazolone-5-propanoate + H2O + O2  (cytosol)
   Genes: WP_009894985.1

2. ATP phosphoribosyltransferase (ATPPRT), EC 2.4.2.17
   ATP + 5-Phospho-alpha-D-ribose 1-diphosphate -> Diphosphate + 1-(5-Phosphoribosyl)-ATP  (cytosol)
   Genes: 479831.4.710_2.peg

3. phosphoribosyl-ATP pyrophosphatase (PRATPP), EC 3.6.1.31
   H2O + 1-(5-Phosphoribosyl)-ATP -> H+ + Diphosphate + 1-(5-Phosphoribosyl)-AMP  (cytosol)
   Genes: 479831.4.717_5_4.peg

4. phosphoribosyl-AMP cyclohydrolase (PRAMPC), EC 3.5.4.19
   H2O + 1-(5-Phosphoribosyl)-AMP -> 1-(5-Phosphoribosyl)-5-[(5-phosphoribosylamino)methylideneamino]imidazole-4-carboxamide  (cytosol)
   Genes: 479831.4.717_5_4.peg

5. 1-(5-phosphoribosyl)-5-[(5-phosphoribosylamino)methylideneamino)imidazole-4-carboxamide isomerase (PRMICI), EC 5.3.1.16
   1-(5-Phosphoribosyl)-5-[(5-phosphoribosylamino)methylideneamino]imidazole-4-carboxamide <-> 5-[(5-phospho-1-deoxyribulos-1-ylamino)methylideneamino]-1-(5-phosphoribosyl)imidazole-4-carboxamide  (cytosol)
   Genes: 479831.4.715_6.peg

6. Imidazole-glycerol-3-phosphate synthase (IG3PS), EC 2.4.2.-
   L-glutamine + 5-[(5-phospho-1-deoxyribulos-1-ylamino)methylideneamino]-1-(5-phosphoribosyl)imidazole-4-carboxamide -> 5-Amino-1-(5-Phospho-D-ribosyl)imidazole-4-carboxamide + D-erythro-1-(Imidazol-4-yl)glycerol 3-phosphate + L-glutamate + H+  (cytosol)
   Genes: 479831.4.714_7.peg

7. imidazoleglycerol-phosphate dehydratase (IGPDH), EC 4.2.1.19
   D-erythro-1-(Imidazol-4-yl)glycerol 3-phosphate -> H2O + 3-(Imidazol-4-yl)-2-oxopropyl phosphate  (cytosol)
   Genes: 479831.4.713_8.peg

8. Histidinol-phosphate aminotransferase (EC 2.6.1.9) (HSTPTr)
   2-Oxoglutarate + L-Histidinol phosphate <-> L-glutamate + 3-(Imidazol-4-yl)-2-oxopropyl phosphate  (cytosol)
   Genes: 479831.4.1783_9.peg or 479831.4.712_9.peg

9. formimidoylglutamase (FGLU), EC 3.5.3.8
   N-Formimidoyl-L-glutamate + H2O + H+ -> Formamide + L-glutamate  (cytosol)
   Genes: QAB_RS0206365 or QAB_RS0203525

10. histidinol-phosphatase (HISTP), EC 3.1.3.15
   H2O + L-Histidinol phosphate -> L-Histidinol + phosphate  (cytosol)
   Genes: 479831.4.1458_11.peg or 479831.4.247_11.peg or 479831.4.3708_11.peg

11. histidinol dehydrogenase (HISTD), EC 1.1.1.23
   H2O + L-Histidinol + 2 NAD+ -> 3 H+ + L-histidine + 2 NADH  (cytosol)
   Genes: 479831.4.831_15.peg

12. Histidase (HISD), EC 4.3.1.3
   L-histidine -> Ammonium + Urocanate  (cytosol)
   Genes: WP_009897051.1

13. L-histidinol:NAD+ oxidoreductase (HISTDOX)
   L-Histidinol + NAD+ <-> H+ + L-Histidinal + NADH  (cytosol)
   Genes: (QAB_RS0210140 or hisD) or (QAB_RS0210140 or hisD)

14. L-histidinal:NAD+ oxidoreductase (HISTLOX)
   H2O + L-Histidinal + NAD+ -> 2 H+ + L-histidine + NADH  (cytosol)
   Genes: (hisD or QAB_RS0210140) or (hisD or QAB_RS0210140)

15. Imidazole Acetaldeyde Dehydrogenase (IMACTD), EC 1.2.1.3
   H2O + imidazole-4-acetaldehyde + NAD+ -> 2 H+ + imidazol-4-ylacetate + NADH  (cytosol)
   Genes: QAB_RS0213355 or WP_009897365.1

16. N-Formyl-L-aspartate amidohydrolase (NFASPAH)
   H2O + N-Formyl-L-aspartate <-> L-aspartate + Formate  (cytosol)
   Genes: QAB_RS0208700